AGORA2 Helicobacter pylori HP250AFiV: genome-scale metabolic model of Helicobacter pylori HP250AFiV (version 2.01)
AGORA2 reconstructs the metabolism of human-associated microbes: drafts from KBase/ModelSEED refined with the DEMETER pipeline (Heinken et al. 2023, PMID 36658342).

The model has 1295 reactions, 1328 metabolites and 611 genes. Metabolites by compartment: cytoplasm 1106, extracellular 111, periplasm 111.
Reactions are grouped by the subsystem they have in other AGORA2 strains.

Subsystems (reactions, genes):
- Transport, periplasmatic: 213, 0
- Glycerophospholipid metabolism: 148, 32
- Exchange/demand reaction: 126, 103
- Fatty acid synthesis: 99, 6
- Nucleotide interconversion: 57, 27
- Cell wall biosynthesis: 36, 26
- Lipopolysaccharide biosynthesis: 31, 21
- Folate metabolism: 25, 20
- Arginine and proline metabolism: 24, 31
- Glycolysis/gluconeogenesis: 22, 21
- Ubiquinone and other terpenoid-quinone biosynthesis: 19, 8
- Xenobiotics metabolism: 19, 12
- Pentose phosphate pathway: 19, 15
- Peptide metabolism: 18, 3
- NAD metabolism: 16, 12
- Citric acid cycle: 15, 17
- Glycine, serine, alanine, and threonine metabolism: 15, 17
- Terpenoid backbone biosynthesis: 14, 10
- Valine, leucine, and isoleucine metabolism: 13, 7
- Methionine and cysteine metabolism: 13, 11
- Lysine metabolism: 12, 16
- Vitamin B6 metabolism: 12, 13
- Tryptophan metabolism: 12, 18
- Miscellaneous: 12, 28
- Vitamin B2 metabolism: 12, 11
- Flavonoid, isoflavonoid, and polyphenol metabolism: 12, 7
- Pyrimidine catabolism: 11, 6
- Purine catabolism: 11, 7
- CoA synthesis: 11, 10
- Vitamin B12 metabolism: 10, 1
- Aminosugar metabolism: 10, 12
- Phenylalanine metabolism: 10, 12
- Fructose and mannose metabolism: 10, 12
- Pyruvate metabolism: 9, 19
- Fatty acid oxidation: 9, 7
- Alanine and aspartate metabolism: 9, 9
- Pyrimidine synthesis: 9, 11
- Glutathione metabolism: 8, 6
- Biotin metabolism: 8, 7
- Heme synthesis: 8, 8
- Propanoate metabolism: 7, 10
- Glutamate metabolism: 7, 8
- Thiamine metabolism: 7, 10
- Tyrosine metabolism: 6, 8
- Respiration: 6, 6
- Beta-alanine metabolism: 5, 5
- Pentose and glucuronate interconversions: 5, 6
- Urea cycle: 5, 8
- Purine synthesis: 4, 4
- Nucleotide sugar metabolism: 4, 3
- Phenylpropanoid biosynthesis: 4, 2
- Drug metabolism: 4, 2
- Cholesterol metabolism: 4, 3
- O-glycan degradation: 4, 1
- Sulfur metabolism: 4, 5
- Vitamin A metabolism: 4, 6
- Zeatin biosynthesis: 3, 3
- Aminobenzoate degradation: 3, 3
- Nucleotide salvage pathway: 3, 3
- N-glycan degradation: 3, 3
- Galactose metabolism: 3, 8
- Tetrahydrobiopterin metabolism: 3, 2
- Glyoxylate and dicarboxylate metabolism: 3, 2
- Histidine metabolism: 3, 4
- Inositol phosphate metabolism: 3, 4
- ROS detoxification: 3, 6
- Atrazine degradation: 2, 2
- Squalene and cholesterol synthesis: 2, 3
- Methane metabolism: 2, 1
- Bile acid metabolism: 2, 0
- tRNA Charging: 2, 3
- Selenoamino acid metabolism: 2, 2
- Taurine and hypotaurine metabolism: 2, 4
- Histone phosphorylation: 2, 4
- Limonene and pinene degradation: 2, 2
- Others: 2, 2
- Unassigned: 2, 1
- Ascorbate and aldarate metabolism: 1, 2
- Benzoate degradation: 1, 1
- Butanoate metabolism: 1, 2
- Carbon fixation pathways in prokaryotes: 1, 2
- Plant polysaccharide degradation: 1, 1
- Transport, extracellular: 1, 0
- C5-branched dibasic acid metabolism: 1, 2
- Geraniol degradation: 1, 2
- Sphingolipid metabolism: 1, 1
- Naphthalene degradation: 1, 1
- Cyanoamino acid metabolism: 1, 2
- Oxidative phosphorylation: 1, 2
- Isoquinoline alkaloid biosynthesis: 1, 1
- CoA catabolism: 1, 1
- Bile acid synthesis: 1, 3
- Reactions with no subsystem: 1, 0